Histidine metabolism in Clostridioides difficile 630
Subsystem of Clostridium difficile 630 (csbl/Jenior_CdifficileGENRE_2021), a genome-scale metabolic model of Clostridioides difficile 630. It holds 14 reactions and 15 genes.
The model file names no subsystems; reactions are grouped by the subsystem or pathway that their identifiers have in BiGG, VMH, KEGG or MetaCyc, so a group may be only a fragment of its pathway.

reaction | equation | compartment | EC | gene rule | PMID
rxn02320_c: 5-Amino-2-oxopentanoate:2-oxoglutarate aminotransferase | 2-Oxoglutarate + L-histidinol-phosphate ⇌ L-Glutamate + imidazole acetol-phosphate | cytosol | 2.6.1.9 | (272563_._8_._peg_._2315 or 272563_._8_._peg_._2624) and 272563_._8_._peg_._1625 | -
rxn01639_c: N-Formimino-L-glutamate formiminohydrolase | L-Glutamate + Formamide → H2O + N-Formimino-L-glutamate | cytosol | 3.5.3.8 | 272563_._8_._peg_._241 | -
rxn01641_c: 5-Formiminotetrahydrofolate:L-glutamate N-formiminotransferase | L-Glutamate + 5-Formiminotetrahydrofolate ⇌ Tetrahydrofolate + N-Formimino-L-glutamate | cytosol | 2.1.2.5 | 272563_._8_._peg_._2708 | -
rxn00789_c: 1-(5-phospho-D-ribosyl)-ATP:diphosphate phospho-alpha-D-ribosyl-transferase | ATP + PRPP → PPi + H+ + Phosphoribosyl-ATP | cytosol | 2.4.2.17 | 272563_._8_._peg_._1623 | -
rxn02834_c: Phosphoribosyl-ATP pyrophosphohydrolase | H2O + Phosphoribosyl-ATP → PPi + 2 H+ + Phosphoribosyl-AMP | cytosol | 3.6.1.31 | 272563_._8_._peg_._1630 and 272563_._8_._peg_._1630 | -
rxn02835_c: 1-(5-phospho-D-ribosyl)-AMP 1,6-hydrolase | H2O + Phosphoribosyl-AMP ⇌ phosphoribosylformiminoaicar-phosphate | cytosol | 3.5.4.19 | 272563_._8_._peg_._1630 and 272563_._8_._peg_._1630 | -
rxn03175_c: N-(5'-Phospho-D-ribosylformimino)-5-amino-1- (5''-phospho-D-ribosyl)-4-imidazolecarboxamide ketol-isomerase | H+ + phosphoribosylformiminoaicar-phosphate ⇌ phosphoribulosylformimino-AICAR-phosphate | cytosol | 5.3.1.16 | 272563_._8_._peg_._1628 | -
rxn03135_c: Imidazole-glycerol-3-phosphate synthase | L-Glutamine + phosphoribulosylformimino-AICAR-phosphate → L-Glutamate + 2 H+ + D-erythro-imidazol-glycerol-phosphate + AICAR | cytosol | 2.4.2.-, 4.1.3.-, 4.3.2.10 | 272563_._8_._peg_._1629 | -
rxn02473_c: D-erythro-1-(Imidazol-4-yl)glycerol 3-phosphate hydro-lyase | D-erythro-imidazol-glycerol-phosphate → H2O + imidazole acetol-phosphate | cytosol | 4.2.1.19 | 272563_._8_._peg_._1626 | -
rxn02160_c: L-Histidinol-phosphate phosphohydrolase | H2O + L-histidinol-phosphate → Phosphate + L-Histidinol | cytosol | 3.1.3.15 | 272563_._8_._peg_._2306 or 272563_._8_._peg_._774 | -
rxn02159_c: L-Histidinol:NAD+ oxidoreductase | NAD + L-Histidinol ⇌ NADH + H+ + L-Histidinal | cytosol | 1.1.1.23 | 272563_._8_._peg_._1657 or 272563_._8_._peg_._1657 | -
rxn00863_c: L-Histidinal:NAD+ oxidoreductase | H2O + NAD + L-Histidinal → NADH + 2 H+ + L-Histidine | cytosol | 1.1.1.23 | 272563_._8_._peg_._1657 or 272563_._8_._peg_._1657 | -
rxn00376_c: N-Formyl-L-aspartate amidohydrolase | H2O + N-Formyl-L-aspartate ⇌ L-Aspartate + Formate | cytosol | 3.5.1.15, 3.5.1.8 | 272563_._8_._peg_._1472 | -
rxn02853_c: Imidazole acetaldehyde:NAD+ oxidoreductase | H2O + NAD + Imidazole acetaldehyde → NADH + 2 H+ + 4-Imidazoleacetate | cytosol | 1.2.1.3 | 272563_._8_._peg_._2321 | -

Genes: 272563_._8_._peg_._2315, 272563_._8_._peg_._2624, 272563_._8_._peg_._1625, 272563_._8_._peg_._1623, 272563_._8_._peg_._2306, 272563_._8_._peg_._774, 272563_._8_._peg_._1657, 272563_._8_._peg_._1630, 272563_._8_._peg_._1628, 272563_._8_._peg_._1472, 272563_._8_._peg_._1629, 272563_._8_._peg_._2321, 272563_._8_._peg_._241, 272563_._8_._peg_._1626, 272563_._8_._peg_._2708